One subsystem of OptFlux repository model iLB1027_lipid, a genome-scale metabolic model of an organism that the file does not name: 4 reactions and 4 genes.
The model file names no subsystems; reactions are grouped by the subsystem or pathway that their identifiers have in BiGG, VMH, KEGG or MetaCyc, so a group may be only a fragment of its pathway.

1. NAD kinase, EC 2.7.1.23
   ATP + NAD+ -> H+ + ADP + NADP+  (chloroplast)
   Genes: G_303970

2. NAD(P) transhydrogenase (B-specific)
   NAD+ + NADPH <-> NADH + NADP+  (chloroplast)
   Genes: G_305950

3. L-aspartate:oxygen oxidoreductase
   L-Aspartate + NAD+ -> Iminoaspartate + NADH + H+  (mitochondrion)
   Genes: G_303177

4. Quinolinate synthase, EC 2.5.1.72
   Dihydroxyacetone phosphate + Iminoaspartate -> Phosphate + Quinolinate + 2 H2O + H+  (mitochondrion)
   Genes: G_310711

Subsystem: Cofactor biosynthesis: Nicotinate and Nicotinamide metabolism